One subsystem of NGalacModel (HelgeMonsson/MasterThesis), a genome-scale metabolic model of Escherichia coli str. K-12 substr. MG1655: 9 reactions and 13 genes.
The model file names no subsystems; reactions are grouped by the subsystem or pathway that their identifiers have in BiGG, VMH, KEGG or MetaCyc, so a group may be only a fragment of its pathway.

- L-Alanine <=> D-Alanine in the cytosol. Alanine racemase (EC 5.1.1.1), encoded by dadX or alr.
- D-Alanine + FAD + H2O => FADH2 + Ammonium + Pyruvate in the cytosol. D-Amino acid dehydrogenase (EC 1.4.99.1), encoded by dadA.
- 2-Oxoglutarate + L-Alanine <=> L-Glutamate + Pyruvate in the cytosol. L-alanine transaminase (EC 2.6.1.2), encoded by alaA or alaC.
- 2-Oxoglutarate + L-Aspartate <=> L-Glutamate + Oxaloacetate in the cytosol. Aspartate transaminase (EC 2.6.1.1), encoded by aspC or tyrB.
- L-Asparagine + H2O => L-Aspartate + Ammonium in the periplasm. L-asparaginase (EC 3.5.1.1, 3.5.1.38, 3.5.5.4), encoded by ansB.
- L-Asparagine + H2O => L-Aspartate + Ammonium in the cytosol. L-asparaginase (EC 3.5.1.1, 3.5.1.38, 3.5.5.4), encoded by ansA or iaaA.
- L-Aspartate + ATP + L-Glutamine + H2O => AMP + L-Asparagine + L-Glutamate + H+ + Diphosphate in the cytosol. Asparagine synthase (glutamine-hydrolysing) (EC 6.3.5.4), encoded by asnB.
- L-Aspartate + ATP + Ammonium => AMP + L-Asparagine + H+ + Diphosphate in the cytosol. Asparagine synthetase (EC 6.3.1.1, 6.3.5.4), encoded by asnA or asnB.
- L-Aspartate => Fumarate + Ammonium in the cytosol. L-aspartase (EC 4.3.1.1), encoded by aspA.

Genes: dadX, alr, alaA, alaC, ansA, iaaA, ansB, asnB, asnA, aspA, aspC, tyrB, dadA

Subsystem: Alanine and Aspartate Metabolism